filtered-Reactions.tbl (DriesClose/Validation-PaRMMoSaHN): menaquinol-7 biosynthesis
Organism: an organism or community that the file does not name
3 reactions and 1 gene.

- S-Adenosyl-L-methionine + Demethylphylloquinone -> H+ + S-Adenosyl-homocysteine + Vitamin K1 in the cytosol. rxn04674 (EC 2.1.1.163), encoded by KDHFCO_03975.
- S-Adenosyl-L-methionine + 2-Demethylmenaquinol 8 -> H+ + S-Adenosyl-homocysteine + Menaquinol 8 in the cytosol. S-adenosylmethione:2-demthylmenaquinole methyltransferase (menaquinone 8) (EC 2.1.1.163), encoded by KDHFCO_03975.
- S-Adenosyl-L-methionine + 2-[(2E,6E,10E,14E,18E)-3,7,11,15,19,23-hexamethyltetracosa-2,6,10,14,18,22-hexaen-1-yl]naphthalene-1,4-diol -> H+ + S-Adenosyl-homocysteine + Menaquinol6 in the cytosol. RXN-9220 (EC 2.1.1.163), encoded by KDHFCO_03975.